Lysine biosynthesis in Lactococcus lactis
Subsystem of Lactococcus lactis genome-scale model (opencobra/cobratoolbox), a genome-scale metabolic model of Lactococcus lactis. It holds 7 reactions.

1. dapA (dapA_1)
   L-aspartate 4-semialdehyde + pyruvate -> 2,3-dihydrodipicolinate + 2 H2O  (cytoplasm)

2. dapB (dapB_1)
   2,3-dihydrodipicolinate + H(+) + NADPH -> 2,3,4,5-tetrahydropyridine-2-carboxylate + NADP(+)  (cytoplasm)

3. ychH (ychH_1)
   2,3,4,5-tetrahydropyridine-2-carboxylate + succinyl-CoA -> CoA + N-succinyl-L-2-amino-6-oxoheptanedioate  (cytoplasm)

4. unk (unk_31)
   L-glutamate + N-succinyl-L-2-amino-6-oxoheptanedioate <-> 2-oxoglutarate + N-succinyl-LL-2,6-diaminoheptanedioate  (cytoplasm)

5. pepV (pepV_1)
   H2O + N-succinyl-LL-2,6-diaminoheptanedioate -> LL-2,6-diaminoheptanedioate + succinate  (cytoplasm)

6. unk (unk_32)
   LL-2,6-diaminoheptanedioate <-> meso-2,6-diaminoheptanedioate  (cytoplasm)

7. lysA (lysA_1)
   meso-2,6-diaminoheptanedioate -> CO2 + L-lysine  (cytoplasm)